Cardiolipin Biosynthesis CL(18:0/16:1(9Z)/20:4(5Z,8Z,11Z,14Z)/18:0) (SMP0027997, PW028874)

Organism: Homo sapiens
Category: Metabolite Pathway / Metabolic

Summary:
Cardiolipin (CL) is an important component of the inner mitochondrial membrane where it constitutes about 20% of the total lipid composition. It is essential for the optimal function of numerous enzymes that are involved in mitochondrial energy metabolism. (Wikipedia) Cardiolipin biosynthesis occurs mainly in the mitochondria, but there also exists an alternative synthesis route for CDP-diacylglycerol that takes place in the endoplasmic reticulum. This second route may supplement this pathway. All membrane-localized enzymes are coloured dark green in the image. First, dihydroxyacetone phosphate (or glycerone phosphate) from glycolysis is used by the cytosolic enzyme glycerol-3-phosphate dehydrogenase [NAD(+)] to synthesize sn-glycerol 3-phosphate. Second, the mitochondrial outer membrane enzyme glycerol-3-phosphate acyltransferase esterifies an acyl-group to the sn-1 position of sn-glycerol 3-phosphate to form 1-acyl-sn-glycerol 3-phosphate (lysophosphatidic acid or LPA). Third, the enzyme 1-acyl-sn-glycerol-3-phosphate acyltransferase converts LPA into phosphatidic acid (PA or 1,2-diacyl-sn-glycerol 3-phosphate) by esterifying an acyl-group to the sn-2 position of the glycerol backbone. PA is then transferred to the inner mitochondrial membrane to continue cardiolipin synthesis. Fourth, magnesium-dependent phosphatidate cytidylyltransferase catalyzes the conversion of PA into CDP-diacylglycerol. Fifth, CDP-diacylglycerol--glycerol-3-phosphate 3-phosphatidyltransferase synthesizes phosphatidylglycerophosphate (PGP). Sixth, phosphatidylglycerophosphatase and protein-tyrosine phosphatase dephosphorylates PGP to form phosphatidylglycerol (PG). Last, cardiolipin synthase catalyzes the synthesis of cardiolipin by transferring a phosphatidyl group from a second CDP-diacylglycerol to PG. It requires a divalent metal cation cofactor.

Steps:
1. NADH + Dihydroxyacetone phosphate + Hydrogen Ion => NAD + Glycerol 3-phosphate; catalyst: Glycerol-3-phosphate dehydrogenase [NAD(+)], cytoplasmic (GPD1)
2. Stearoyl-CoA + Glycerol 3-phosphate => Coenzyme A + LPA(18:0/0:0); catalyst: Glycerol-3-phosphate acyltransferase 1, mitochondrial (GPAM)
3. LPA(18:0/0:0) + Palmitoleyl-CoA => Coenzyme A + PA(18:0/16:1(9Z)); catalyst: 1-acyl-sn-glycerol-3-phosphate acyltransferase epsilon (AGPAT5)
4. Cytidine triphosphate + PA(18:0/16:1(9Z)) => Pyrophosphate + CDP-DG(18:0/16:1(9Z)); catalyst: Phosphatidate cytidylyltransferase 2 (CDS2); EC 2.7.7.41
5. CDP-DG(18:0/16:1(9Z)) + Glycerol 3-phosphate => Cytidine monophosphate + PGP(18:0/16:1(9Z)); catalyst: CDP-diacylglycerol--glycerol-3-phosphate 3-phosphatidyltransferase, mitochondrial (PGS1); EC 2.7.8.5
6. Water + PGP(18:0/16:1(9Z)) => PG(18:0/16:1(9Z)) + Phosphate; catalyst: Phosphatidylglycerophosphatase and protein-tyrosine phosphatase 1 (PTPMT1)
7. CDP-DG(20:4(5Z,8Z,11Z,14Z)/18:0) + PG(18:0/16:1(9Z)) => Cytidine monophosphate + CL(18:0/16:1(9Z)/20:4(5Z,8Z,11Z,14Z)/18:0); catalyst: Cardiolipin synthase (CRLS1)

Linked pathways:
Glycolysis via Dihydroxyacetone phosphate

Proteins:
Phosphatidate cytidylyltransferase 2 (CDS2, O95674); Cardiolipin synthase (CRLS1, Q9UJA2); CDP-diacylglycerol--glycerol-3-phosphate 3-phosphatidyltransferase, mitochondrial (PGS1, Q32NB8); Glycerol-3-phosphate acyltransferase 1, mitochondrial (GPAM, Q9HCL2); Glycerol-3-phosphate dehydrogenase [NAD(+)], cytoplasmic (GPD1, P21695); Phosphatidylglycerophosphatase and protein-tyrosine phosphatase 1 (PTPMT1, Q8WUK0); 1-acyl-sn-glycerol-3-phosphate acyltransferase epsilon (AGPAT5, Q9NUQ2)

Metabolites:
CDP-DG(18:0/16:1(9Z)); CDP-DG(20:4(5Z,8Z,11Z,14Z)/18:0); CL(18:0/16:1(9Z)/20:4(5Z,8Z,11Z,14Z)/18:0); Coenzyme A; Cytidine monophosphate; Cytidine triphosphate; Dihydroxyacetone phosphate; Glycerol 3-phosphate; Hydrogen Ion; LPA(18:0/0:0); NAD; NADH; PA(18:0/16:1(9Z)); PG(18:0/16:1(9Z)); PGP(18:0/16:1(9Z)); Palmitoleyl-CoA; Phosphate; Pyrophosphate; Stearoyl-CoA; Water

References:
PMID 16678169, PMID 21173190, PMID 22409430, PMID 18238778, PMID 16460752, PMID 24549054, PMID 7772607, PMID 14702039, PMID 17974005